One subsystem of The Consensus Genome-Scale Metabolic Model of Yeast (hongzhonglu/digital_cell_course), a genome-scale metabolic model of Saccharomyces cerevisiae S288C: 6 reactions and 1 gene.

- H2O + leukotriene A4 <=> (5S,6S)-di-HETE in the cytoplasm. leukotriene A4 hydrolase (EC 3.3.2.6), encoded by LAP2 [YNL045W]. PMID 11601994.
- H2O + leukotriene A4 <=> (5S,6S)-di-HETE in the nucleus. leukotriene A4 hydrolase (EC 3.3.2.6), encoded by LAP2 [YNL045W]. PMID 11601994.
- H2O + leukotriene A4 <=> Delta(6)-trans,Delta(8)-cis-leukotriene B4 in the cytoplasm. leukotriene A4 hydrolase (EC 3.3.2.6), encoded by LAP2 [YNL045W]. PMID 11601994.
- H2O + leukotriene A4 <=> Delta(6)-trans,Delta(8)-cis-leukotriene B4 in the nucleus. leukotriene A4 hydrolase (EC 3.3.2.6), encoded by LAP2 [YNL045W]. PMID 11601994.
- H2O + leukotriene A4 <=> leukotriene B4 in the cytoplasm. leukotriene A4 hydrolase (EC 3.3.2.6), encoded by LAP2 [YNL045W]. PMID 11601994.
- H2O + leukotriene A4 <=> leukotriene B4 in the nucleus. leukotriene A4 hydrolase (EC 3.3.2.6), encoded by LAP2 [YNL045W]. PMID 11601994.

Subsystem: Arachidonic acid metabolism